A KEGG organism pathway
Organism: Candidatus Carsonella ruddii (Diaphorina cf. continua) (Prokaryotes > Bacteria > other Gammaproteobacteria > Carsonella)
Projected from a reference pathway through KEGG orthologs, so not all of it need apply to this organism.

[Reactions]
L-Valine <=> 3-Methyl-2-oxobutanoic acid. L-Valine + 2-Oxoglutarate <=> 3-Methyl-2-oxobutanoic acid + L-Glutamate (R01214, EC 2.6.1.42). Catalysed by branched-chain amino acid aminotransferase: ilvE (CRDco_1840).
Pyruvate => (S)-2-Acetolactate. (S)-2-Acetolactate + CO2 <=> 2 Pyruvate (R00226, EC 2.2.1.6). Catalysed by acetolactate synthase I/II/III large subunit: ilvB (CRDco_1410).
(S)-2-Acetolactate => (R)-2,3-Dihydroxy-3-methylbutanoate. (R)-2,3-Dihydroxy-3-methylbutanoate + NADP+ <=> (S)-2-Acetolactate + NADPH + H+ (R04439, EC 1.1.1.86). Catalysed by ketol-acid reductoisomerase: ilvC (CRDco_1390).
(R)-2,3-Dihydroxy-3-methylbutanoate => 3-Methyl-2-oxobutanoic acid. (R)-2,3-Dihydroxy-3-methylbutanoate <=> 3-Methyl-2-oxobutanoic acid + H2O (R04441, EC 4.2.1.9). Catalysed by dihydroxy-acid dehydratase: ilvD (CRDco_0290).

This pathway is Pantothenate and CoA biosynthesis - Candidatus Carsonella ruddii (Diaphorina cf. continua).
KEGG pathway crr00770
Class: Metabolism > Metabolism of cofactors and vitamins
